blankName (saracardoso/Metabolic_Models): Phosphatidylinositol phosphate metabolism
Organism: Homo sapiens
8 reactions and 9 genes.

1. Phosphatidylinositol-3,4-Bisphosphate 4-Phosphatase (MAR02782), EC 3.1.3.66
   H2O + phosphatidylinositol-4,5-bisphosphate → 1-phosphatidyl-1D-myo-inositol-5-phosphate + Pi  (nucleus)
   Evidence: PMID 11756679, 7556092, 7567999, 9295334, 9356448 Closed in the default model.

2. Phosphatidylinositol-3,4,5-Trisphosphate 3-Phosphatase (MAR02784), EC 3.1.3.67
   1-phosphatidyl-1D-myo-inositol-5-phosphate + H2O → PI pool + Pi  (nucleus)
   Evidence: PMID 7556092, 9367831 Closed in the default model.

3. Phospholipase D (MAR03779), EC 3.1.4.4
   H2O + PI pool → H+ + inositol + phosphatidate-LD-PI pool  (cytosol)
   Genes: PLD2
   Evidence: PMID 3135804

4. Phospholipase D (MAR03786), EC 3.1.4.4
   H2O + PI pool → H+ + inositol + phosphatidate-LD-PI pool  (endoplasmic reticulum)
   Genes: PLD1
   Evidence: PMID 3135804 Closed in the default model.

5. Phosphatidylinositol-3,4-Bisphosphate 4-Phosphatase (MAR02781), EC 3.1.3.66
   H2O + phosphatidylinositol-4,5-bisphosphate ⇌ Pi + 1-phosphatidyl-1D-myo-inositol-5-phosphate  (mitochondria)
   Genes: OXSM
   Evidence: PMID 11756679, 7556092, 7567999, 9295334, 9356448

6. 1-Phosphatidylinositol 4-Kinase (MAR03303), EC 2.7.1.67
   ATP + 1-phosphatidyl-1D-myo-inositol-5-phosphate → ADP + H+ + phosphatidylinositol-4,5-bisphosphate  (mitochondria)
   Genes: PI4KB or PI4KA
   Evidence: PMID 10358929, 11493657, 7961848, 9211928

7. 1-Phosphatidylinositol-4-Phosphate 5-Kinase (MAR03004), EC 2.7.1.68
   ATP + phosphatidylinositol-3,5-bisphosphate → ADP + H+ + phosphatidylinositol-3,4,5-trisphosphate  (endoplasmic reticulum)
   Genes: PIP4K2A or PIP4K2C or PIP4K2B
   Evidence: PMID 10231032, 10358929, 11493657, 9211928 Closed in the default model.

8. Phosphatidylinositol-3,4,5-Trisphosphate 3-Phosphatase (MAR03776), EC 3.1.3.67
   H2O + phosphatidylinositol-3,4,5-trisphosphate → phosphatidylinositol-3,5-bisphosphate + Pi  (endoplasmic reticulum)
   Genes: TPTE2
   Evidence: PMID 7556092 Closed in the default model.

Genes: OXSM, PIP4K2A, PIP4K2C, PIP4K2B, PI4KB, PI4KA, TPTE2, PLD2, PLD1